One subsystem of Path2Models BMID000000140553, a genome-scale metabolic model of Bacillus megaterium (strain ATCC 12872 / QMB1551): 19 reactions and 49 genes.
The model assigns no subsystems; reactions are grouped by the KEGG pathway of their KEGG reaction, so a group may be only a fragment of its pathway. Arrows are two-way because the pipeline did not curate directions.

1. 4-imidazolone-5-propanoate amidohydrolase, EC 3.5.2.7
   H(+) + H2O + 4-Imidazolone-5-propanoate <-> H(+) + N-formimidoyl-L-glutamate(1-)  (intracellular)
   Genes: BMQ_1616 or MetaCyc_GHSY_1616_MONOMER or MetaCyc_GHSY_3120_MONOMER

2. N-Formimino-L-glutamate formiminohydrolase, EC 3.5.3.8
   H2O + N-formimidoyl-L-glutamate(1-) <-> formamide + L-glutamate  (intracellular)
   Genes: BMQ_1617 or MetaCyc_GHSY_1617_MONOMER

3. 5-Amino-2-oxopentanoate:2-oxoglutarate aminotransferase, EC 2.6.1.9
   3-(imidazol-4-yl)-2-oxopropyl phosphate(2-) + L-glutamate <-> L-histidinol phosphate(1-) + 2-oxoglutarate  (intracellular)
   Genes: BMQ_4317 or MetaCyc_GHSY_4317_MONOMER

4. R00270
   H(+) + H2O + 4-oxoglutaramate <-> H(+) + NH4(+) + 2-oxoglutarate  (intracellular)

5. L-histidine ammonia-lyase (urocanate-forming), EC 4.3.1.3
   NH4(+) + trans-urocanate <-> L-histidine zwitterion  (intracellular)
   Genes: BMQ_1614 or MetaCyc_GHSY_1614_MONOMER

6. L-histidinal:NAD+ oxidoreductase, EC 1.1.1.23
   H2O + L-histidinal + NAD(+) <-> 2 H(+) + NADH(2-) + L-histidine zwitterion  (intracellular)
   Genes: BMQ_5069 or MetaCyc_GHSY_5069_MONOMER

7. S-adenosyl-L-methionine:L-histidine N-methyltransferase, EC 2.1.1.-
   H(+) + S-adenosyl-L-homocysteine + N(pros)-methyl-L-histidine <-> L-histidine zwitterion + S-adenosyl-L-methionine  (intracellular)
   Genes: BMQ_2342

8. Imidazole acetaldehyde:NAD+ oxidoreductase, EC 1.2.1.3
   2 H(+) + NADH(2-) + imidazole-4-acetate <-> imidazole-4-acetaldehyde + H2O + NAD(+)  (intracellular)
   Genes: BMQ_1564 or BMQ_1891 or BMQ_2140 or BMQ_2374 or BMQ_3373 or MetaCyc_GHSY_952_MONOMER or MetaCyc_GHSY_978_MONOMER or MetaCyc_GHSY_1851_MONOMER or MetaCyc_GHSY_2038_MONOMER or MetaCyc_GHSY_2374_MONOMER or MetaCyc_GHSY_3373_MONOMER or MetaCyc_GHSY_3590_MONOMER or MetaCyc_GHSY_3643_MONOMER or MetaCyc_GHSY_1564_MONOMER or MetaCyc_GHSY_1891_MONOMER

9. L-Histidinol:NAD+ oxidoreductase, EC 1.1.1.23
   H(+) + NADH(2-) + L-histidinal <-> L-histidinol(1+) + NAD(+)  (intracellular)
   Genes: BMQ_5069 or MetaCyc_GHSY_5069_MONOMER

10. L-Histidinol-phosphate phosphohydrolase, EC 3.1.3.15
   L-histidinol(1+) + phosphate <-> L-histidinol phosphate(1-) + H2O  (intracellular)
   Genes: BMQ_1100 or BMQ_3366 or BMQ_4806 or MetaCyc_GHSY_3175_MONOMER or MetaCyc_GHSY_1100_MONOMER or MetaCyc_GHSY_3366_MONOMER or MetaCyc_GHSY_4806_MONOMER

11. R04558, EC 2.4.2.-, 4.1.3.-
   H(+) + D-erythro-1-(imidazol-4-yl)glycerol 3-phosphate(2-) + 5-amino-1-(5-phospho-D-ribosyl)imidazole-4-carboxamide(2-) + L-glutamate <-> 5-[(5-phospho-1-deoxy-D-ribulos-1-ylimino)methylamino]-1-(5-phospho-D-ribosyl)imidazole-4-carboxamide + L-glutamine zwitterion  (intracellular)
   Genes: BMQ_5065 or BMQ_5067 or MetaCyc_GHSY_5065_MONOMER

12. N-(5'-Phospho-D-ribosylformimino)-5-amino-1- (5''-phospho-D-ribosyl)-4-imidazolecarboxamide ketol-isomerase, EC 5.3.1.16
   1-(5-phospho-D-ribosyl)-5-[(5-phospho-D-ribosylamino)methylideneamino]imidazole-4-carboxamide(4-) <-> 5-[(5-phospho-1-deoxy-D-ribulos-1-ylimino)methylamino]-1-(5-phospho-D-ribosyl)imidazole-4-carboxamide  (intracellular)
   Genes: BMQ_5066 or MetaCyc_GHSY_5066_MONOMER

13. 5-Formiminotetrahydrofolate:L-glutamate N-formiminotransferase, EC 2.1.2.5, 4.3.1.4
   L-glutamate + 5-formimidoyltetrahydrofolate(2-) <-> N-formimidoyl-L-glutamate(1-) + (6S)-5,6,7,8-tetrahydrofolate  (intracellular)
   Genes: BMQ_1617

14. 4,5-Dihydro-4-oxo-5-imidazolepropanoate hydro-lyase, EC 4.2.1.49
   H(+) + 4-Imidazolone-5-propanoate <-> H(+) + H2O + trans-urocanate  (intracellular)
   Genes: BMQ_1615 or MetaCyc_GHSY_1615_MONOMER

15. 1-(5-phospho-D-ribosyl)-ATP:diphosphate phospho-alpha-D-ribosyl-transferase, EC 2.4.2.17
   ATP + 5-phosphoribosyl diphosphate <-> diphosphate(3-) + 1-(5-phospho-D-ribosyl)-ATP  (intracellular)
   Genes: BMQ_5070 or BMQ_5071 or MetaCyc_GHSY_5071_MONOMER or MetaCyc_GHSY_5070_MONOMER

16. Phosphoribosyl-ATP pyrophosphohydrolase, EC 3.6.1.31
   H(+) + diphosphate(3-) + 1-(5-phosphoribosyl)-5'-AMP <-> 1-(5-phospho-D-ribosyl)-ATP + H2O  (intracellular)
   Genes: BMQ_5064 or MetaCyc_GHSY_5064_MONOMER

17. D-erythro-1-(Imidazol-4-yl)glycerol 3-phosphate hydro-lyase, EC 4.2.1.19
   3-(imidazol-4-yl)-2-oxopropyl phosphate(2-) + H2O <-> D-erythro-1-(imidazol-4-yl)glycerol 3-phosphate(2-)  (intracellular)
   Genes: BMQ_5068 or MetaCyc_GHSY_5068_MONOMER

18. 1-(5-phospho-D-ribosyl)-AMP 1,6-hydrolase, EC 3.5.4.19
   1-(5-phospho-D-ribosyl)-5-[(5-phospho-D-ribosylamino)methylideneamino]imidazole-4-carboxamide(4-) <-> 1-(5-phosphoribosyl)-5'-AMP + H2O  (intracellular)
   Genes: BMQ_5064 or MetaCyc_GHSY_5064_MONOMER

19. R04282
   H(+) + H2O + 4-Imidazolone-5-propanoate <-> H(+) + formyl-isoglutamine  (intracellular)

Subsystem: Histidine metabolism